Pathway: Steroid degradation - Yersinia enterocolitica subsp. palearctica Y11 (serotype:0:3)
KEGG pathway yey00984
Organism: Yersinia enterocolitica subsp. palearctica Y11 (serotype:0:3) (Prokaryotes > Bacteria > Enterobacteria > Yersinia)
Projected from a reference pathway through KEGG orthologs, so not all of it need apply to this organism.
Class: Metabolism > Xenobiotics biodegradation and metabolism

[Reactions]
  3-[(3aS,4S,5R,7aS)-5-Hydroxy-7a-methyl-1-oxooctahydro-1H-inden-4-yl]-3-oxopropanoyl-CoA => Acetyl-CoA + (3aS,4S,5R,7aS)-5-Hydroxy-7a-methyl-1-oxooctahydro-1H-indene-4-carboxyl-CoA. 3-[(3aS,4S,5R,7aS)-5-Hydroxy-7a-methyl-1-oxooctahydro-1H-inden-4-yl]-3-oxopropanoyl-CoA + CoA <=> (3aS,4S,5R,7aS)-5-Hydroxy-7a-methyl-1-oxooctahydro-1H-indene-4-carboxyl-CoA + Acetyl-CoA (R13479, EC 2.3.1.16). Catalysed by acetyl-CoA acyltransferase: Y11_01431, Y11_34741.
  9-Carboxy-6-methyl-3,7-dioxononanoyl-CoA => Acetyl-CoA + 7-Carboxy-4-methyl-5-oxoheptanoyl-CoA. 9-Carboxy-6-methyl-3,7-dioxononanoyl-CoA + CoA <=> 7-Carboxy-4-methyl-5-oxoheptanoyl-CoA + Acetyl-CoA (R13483, EC 2.3.1.16). Catalysed by acetyl-CoA acyltransferase: Y11_01431, Y11_34741.
  3,24-Dioxocholest-4-en-26-oyl-CoA => Propanoyl-CoA + 3-Oxochol-4-en-24-oyl-CoA. 3,24-Dioxocholest-4-en-26-oyl-CoA + CoA <=> 3-Oxochol-4-en-24-oyl-CoA + Propanoyl-CoA (R13467, EC 2.3.1.16). Catalysed by acetyl-CoA acyltransferase: Y11_01431, Y11_34741.
  3,22-Dioxochol-4-en-24-oyl-CoA => Acetyl-CoA + 3-Oxopregnene-20-carboxyl-CoA. 3,22-Dioxochol-4-en-24-oyl-CoA + CoA <=> 3-Oxopregnene-20-carboxyl-CoA + Acetyl-CoA (R13471, EC 2.3.1.16). Catalysed by acetyl-CoA acyltransferase: Y11_01431, Y11_34741.
